One subsystem of AGORA2 Escherichia coli O08, a genome-scale metabolic model of Escherichia coli O08, version 2.01: 6 reactions and 12 genes.

reaction | equation | compartment | EC | gene rule | PMID
GTP:alpha-D-glucose-1-phosphate guanylyltransferase | D-Glucose 1-phosphate + GTP + H+ → GDP-glucose + Diphosphate | cytosol | - | C202_RS19735 or WP_001697406.1 or C202_RS09780 or WP_000011589.1 | -
CDP-3,6-dideoxy-D-glucose 2-epimerase | CDP-3,6-dideoxy-D-glucose ⇌ CDP-3,6-dideoxy-D-mannose | cytosol | - | C202_RS05735 | -
ADP:glucose-1-phosphate adenylyltransferase | ADP + D-Glucose 1-phosphate + H+ ⇌ ADP alpha-D-glucoside(2-) + phosphate | cytosol | - | WP_001090383.1 | -
Glucose-1-Phosphate Thymidylyltransferase | dTTP + D-Glucose 1-phosphate + H+ → dTDP-glucose(2-) + Diphosphate | cytosol | 2.7.7.24 | C202_RS22325 or C202_RS05720 | -
DTDPglucose 4, 6-Dehydratase | dTDP-glucose(2-) → dTDP-4-dehydro-6-deoxy-alpha-D-glucose(2-) + H2O | cytosol | 4.2.1.46 | C202_RS05725 or WP_001226587.1 | -
ATP:D-ribose-5-phosphate 1-phosphotransferase | ATP + alpha-D-Ribose 5-phosphate ⇌ ADP + H+ + D-Ribose 1,5-bisphosphate | cytosol | - | WP_000068079.1 or C202_RS18185 | -

Subsystem: Nucleotide sugar metabolism